KBase model GCF_000013985.1: Phenylalanine metabolism
Organism: Sphingopyxis alaskensis RB2256
6 reactions and 9 genes.
The model file names no subsystems; reactions are grouped by the subsystem or pathway that their identifiers have in BiGG, VMH, KEGG or MetaCyc, so a group may be only a fragment of its pathway.

reaction | equation | compartment | EC | gene rule | PMID
rxn01843_c0: 2-phenylacetamide amidohydrolase | H2O + H+ + 2-Phenylacetamide <-> NH3 + PACT | cytosol | 3.5.1.4 | SALA_RS09990 | -
rxn01315_c0: L-Phenylalanine,tetrahydrobiopterin:oxygen oxidoreductase (4-hydroxylating) | O2 + L-Phenylalanine + Tetrahydrobiopterin -> H2O + L-Tyrosine + Dihydrobiopterin | cytosol | 1.14.16.1 | SALA_RS02780 and SALA_RS07060 | -
rxn04750_c0: (S)-3-hydroxyacyl-CoA:NAD+ oxidoreductase | NAD + 4 H+ + (3S)-3-Hydroxyadipyl-CoA <-> NADH + 3-Oxoadipyl-CoA | cytosol | 1.1.1.157, 1.1.1.35 | SALA_RS15705 and SALA_RS04460 and SALA_RS15600 | -
rxn01893_c0: 2-oxopent-4-enoate hydratase | H2O + Oxopent-4-enoate -> 4-Hydroxy-2-oxovalerate | cytosol | 4.2.1.80 | SALA_RS15485 | -
rxn00493_c0: L-Phenylalanine:2-oxoglutarate aminotransferase | 2-Oxoglutarate + L-Phenylalanine <-> L-Glutamate + Phenylpyruvate | cytosol | 2.6.1.1, 2.6.1.5, 2.6.1.57 | SALA_RS14680 | -
rxn00999_c0: Phenylpyruvate:oxygen oxidoreductase (hydroxylating,decarboxylating) | O2 + Phenylpyruvate -> CO2 + 2-Hydroxyphenylacetate | cytosol | 1.13.11.27 | SALA_RS15845 | -

Genes: SALA_RS09990, SALA_RS15845, SALA_RS02780, SALA_RS07060, SALA_RS15705, SALA_RS04460, SALA_RS15600, SALA_RS15485, SALA_RS14680